EMBL GEMs Gordonibacter pamelaeae 7 10 1 b 7 10 1 bT, a genome-scale metabolic model of Gordonibacter pamelaeae 7 10 1 b 7 10 1 bT: subsystems with one or two reactions
The model file names no subsystems; reactions are grouped by the subsystem or pathway that their identifiers have in BiGG, VMH, KEGG or MetaCyc, so a group may be only a fragment of its pathway.

1. 3 Hydroxyacyl ACPCoA Transacylase
   (R)-3-Hydroxyoctanoyl-[acyl-carrier protein] + CoA <-> Acyl carrier protein + (R)-Hydroxyoctanoyl-CoA  (cytosol)
2. 3R  3 Hydroxyacyl CoANADP oxidoreductase, EC 1.1.1.36
   3-Oxooctanoyl-CoA + H+ + NADPH <-> NADP+ + (R)-Hydroxyoctanoyl-CoA  (cytosol)
Subsystem: PHAs Metabolism

1. Acetyl CoA C acyltransferase  decanoyl CoA, EC 2.3.1.16
   Acetyl-CoA + Decanoyl CoA <-> 3-Oxododecanoyl-CoA + CoA  (cytosol)
2. Acyl CoA dehydrogenase  decanoyl CoA, EC 1.1.1, 1.3.99.3
   NAD+ + Decanoyl CoA <-> Trans-Dec-2-enoyl-CoA + H+ + NADH  (cytosol)
   Genes: C1877_RS04995
Subsystem: Lipids

1. Acetolactate decarboxylase, EC 4.1.1.5
   (S)-2-Acetolactate + H+ -> CO2 + R Acetoin  (cytosol)
Subsystem: Carbohydrate Metabolism

1. Acetyl-CoA synthase (propionate), EC 6.2.1.17
   ATP + CoA + Propionate (n-C3:0) -> AMP + Propanoyl-CoA + Diphosphate  (cytosol)
   Genes: WP_041239654.1
Subsystem: Propanoate metabolism

1. Adenylate kinase (d form)
   DAMP + DATP <-> 2 DADP  (cytosol)
   Genes: C1877_RS13590
Subsystem: Nucleotides

1. 4 amino 5 hydroxymethyl 2 methylpyrimidine synthetase
   5-amino-1-(5-phospho-D-ribosyl)imidazole + 2 H+ -> 4-Amino-5-hydroxymethyl-2-methylpyrimidine + Glycolaldehyde + Phosphate  (cytosol)
Subsystem: Thiamine metabolism

1. Phosphoribosylaminoimidazole carboxylase, EC 4.1.1.21
   5-amino-1-(5-phospho-D-ribosyl)imidazole + CO2 <-> 5-amino-1-(5-phospho-D-ribosyl)imidazole-4-carboxylate + H+  (cytosol)
   Genes: purE
Subsystem: IMP Biosynthesis

1. Aldehyde dehydrogenase  formaldehyde  NAD, EC 1.2.1.46
   Formaldehyde + H2O + NAD+ -> Formate + 2 H+ + NADH  (cytosol)
   Genes: WP_041239039.1
Subsystem: Redox Metabolism

1. Aldehyde dehydrogenase (indole-3-acetaldehyde, NAD), EC 1.2.1.3
   H2O + NAD+ + Indole 3 acetaldehyde -> 2 H+ + NADH + Indole 3 acetate  (cytosol)
   Genes: WP_015538976.1
2. Tryptophan transaminase, EC 2.6.1.27
   2-Oxoglutarate + L-Tryptophan <-> L-Glutamate + Indolepyruvate  (cytosol)
   Genes: C1877_RS00445
Subsystem: Tryptophan metabolism

1. S-adenosylmethione:2-demthylmenaquinone methyltransferase (menaquinone 8)
   2-Demethylmenaquinone 8 + S-Adenosyl-L-methionine + H+ -> S-Adenosyl-L-homocysteine + Menaquinol 8  (cytosol)
   Genes: C1877_RS02575
Subsystem: Ubiquinone Biosynthesis

1. Arginine/ornithine antiporter
   Ornithine [cytosol] + L-Arginine [extracellular space] <-> L-Arginine [cytosol] + Ornithine [extracellular space]
   Genes: C1877_RS09570
Subsystem: ARG transport

1. Betaine-aldehyde dehydrogenase, EC 1.2.1.8
   Betaine aldehyde + H2O + NADP+ -> Glycine betaine + 2 H+ + NADPH  (cytosol)
Subsystem: Alternate Carbon and Nitrogen source, Amines and Polyamines Metabolism

1. Betaine-homocysteine S-methyltransferase, EC 2.1.1.5
   Glycine betaine + L-Homocysteine -> L-Methionine + N,N-Dimethylglycine  (cytosol)
2. DMGDH
   FAD + H2O + N,N-Dimethylglycine <-> FADH2 + Formaldehyde + Sarcosine  (cytosol)
Subsystem: Glycine, serine and threonine metabolism

1. Fatty acid biosynthesis (n-C10:0)
   Acetoacetyl-ACP + 11 H+ + 3 Malonyl-[acyl-carrier protein] + 8 NADPH -> 3 Acyl carrier protein + 3 CO2 + Decanoyl-ACP (n-C10:0ACP) + 4 H2O + 8 NADP+  (cytosol)
Subsystem: Fatty acid synthesis

1. Carbamate kinase, EC 2.7.2.2
   ATP + CO2 + Ammonium <-> ADP + Carbamoyl phosphate + 2 H+  (cytosol)
   Genes: arcC
2. Ferredoxin-nitrate reductase, EC 1.7.7.2
   2 H+ + Nitrate + 2 Reduced ferredoxin -> H2O + Nitrite + 2 Oxidized ferredoxin  (cytosol)
   Genes: C1877_RS04500
Subsystem: Nitrogen metabolism

1. Choline dehydrogenase, EC 1.1.1.1
   Choline + NAD+ -> Betaine aldehyde + H+ + NADH  (cytosol)
   Genes: C1877_RS09315
Subsystem: Other Amino Acid Metabolism

1. Deoxyadenosine kinase, EC 2.7.1.76
   ATP + Deoxyadenosine -> ADP + DAMP + H+  (cytosol)
2. Nucleoside diphosphate kinase  ATPIDP, EC 2.7.4.6
   ATP + IDP -> ADP + ITP  (cytosol)
   Genes: ndk
Subsystem: Purine metabolism

1. DCMP deaminase, EC 3.5.4.12
   DCMP + H+ + H2O <-> DUMP + Ammonium  (cytosol)
   Genes: C1877_RS04555
Subsystem: Pyrimidine metabolism

1. Dihydroxyacetone kinase, EC 2.7.1.29
   ATP + Dihydroxyacetone -> ADP + Dihydroxyacetone phosphate + H+  (cytosol)
   Genes: C1877_RS08235
2. D-Glyceraldehyde dehydrogenase, EC 1.2.1.3
   D-Glyceraldehyde + H2O + NAD+ -> (R)-Glycerate + 2 H+ + NADH  (cytosol)
   Genes: WP_015538976.1 or WP_041239039.1
Subsystem: Glycerolipid metabolism

1. Decaprenyl synthase, EC 2.5.1.91
   Farnesyl diphosphate + 7 Isopentenyl diphosphate -> 7 Diphosphate + All trans Decaprenyl diphosphate  (cytosol)
   Genes: WP_041238981.1
2. Undecaprenyl-diphosphate synthase
   Isopentenyl diphosphate + All trans Decaprenyl diphosphate -> Diphosphate + Undecaprenyl diphosphate  (cytosol)
   Genes: WP_041238981.1
Subsystem: Polyprenyl Metabolism

1. D Fructose 1 phosphate D glyceraldehyde 3 phosphate lyase, EC 4.1.2.13
   D-Fructose 1-phosphate <-> Dihydroxyacetone phosphate + D-Glyceraldehyde  (cytosol)
   Genes: C1877_RS08245 or C1877_RS00490
Subsystem: Fructose and mannose metabolism

1. Formate dehydrogenase, EC 1.2.1.2
   Formate + NAD+ -> CO2 + NADH  (cytosol)
   Genes: WP_015539582.1 and WP_015540098.1
Subsystem: Methane metabolism

1. Formate Dehydrogenase(Ferredoxin dependent)
   CO2 + H+ + Ferredoxin (reduced form 4:2) -> Formate + Ferredoxin (oxidized form 4:2)  (cytosol)
   Genes: WP_015539801.1 or WP_041239819.1 or WP_083809271.1
Subsystem: Wood Ljungadhl Pathway

1. FMN dependent monooxygenase  hexanesulfonate
   O2 + Flavin mononucleotide reduced + Hexanesulfonate -> FMN + H+ + H2O + Sulfite + Hexanal  (cytosol)
Subsystem: Phosphate and sulfur

1. FMN reductase  NADPH dependent
   FMN + H+ + NADPH -> NADP+ + Flavin mononucleotide reduced  (cytosol)
Subsystem: Membrane bioenergetics

1. Ferredoxin---NADP+ reductase, EC 1.18.1.2
   H+ + NADP+ + 2 Reduced ferredoxin <-> NADPH + 2 Oxidized ferredoxin  (cytosol)
Subsystem: Photosynthesis

1. Beta-glucuronidase (tryptophanyl)
   H2O + Tryptophanyl-beta-D-glucuronide -> D-Glucuronate + H+ + L-Tryptophan  (cytosol)
2. Glucuronosyltransferase (tryptophanyl)
   L-Tryptophan + UDP-D-glucuronate <-> UDP + Tryptophanyl-beta-D-glucuronide  (cytosol)
Subsystem: Galactose metabolism

1. D-glucarate transport via proton symport, reversible
   D-Glucarate [extracellular space] + H+ [extracellular space] <-> D-Glucarate [cytosol] + H+ [cytosol]
   Genes: C1877_RS09235
2. 4-aminobutyrate/glutamate antiport
   4-Aminobutanoate [cytosol] + L-Glutamate [extracellular space] <-> L-Glutamate [cytosol] + 4-Aminobutanoate [extracellular space]
   Genes: WP_083809117.1
Subsystem: Putative Transporters

1. Glyoxylate oxidase
   Glyoxylate + H2O + NAD+ -> 2 H+ + NADH + Oxalate  (cytosol)
   Genes: WP_041239039.1
2. Serine-glyoxilate aminotransferase, EC 2.6.1.45
   Glyoxylate + L-Serine <-> Glycine + Hydroxypyruvate  (cytosol)
Subsystem: Glyoxylate and dicarboxylate metabolism

1. Glyoxalase I; Ni-dependent, EC 4.4.1.5
   (R)-S-Lactoylglutathione <-> Reduced glutathione + Methylglyoxal  (cytosol)
   Genes: WP_015539978.1
Subsystem: Calvin cycle/Pentose phosphate pathway

1. Hydroxylamine reductase, EC 1.7.99.1
   2 H+ + NADH + Hydroxylamine -> H2O + NAD+ + Ammonium  (cytosol)
   Genes: hcp
2. NTRARz
   Nitrate + Reduced thioredoxin -> H2O + Nitrite + Oxidized thioredoxin  (cytosol)
   Genes: WP_015540262.1
Subsystem: Nitrite metabolism

1. HSDx, EC 1.1.1.3
   L-Homoserine + NAD+ <-> L-Aspartate 4-semialdehyde + H+ + NADH  (cytosol)
   Genes: C1877_RS00770
2. Threonine aldolase, EC 4.1.2.5
   L-Threonine -> Acetaldehyde + Glycine  (cytosol)
   Genes: C1877_RS01945
Subsystem: Glycine, serine, alanine, and threonine metabolism

1. Ferredoxin NADH linked hydrogenase
   3 H+ + NADH + Ferredoxin (reduced form 4:2) -> 2 H2 + NAD+ + Ferredoxin (oxidized form 4:2)  (cytosol)
2. Hydrogenase (menaquinone8: 2 protons)
   2 H+ [cytosol] + H2 [cytosol] + Menaquinone 8 [cytosol] -> Menaquinol 8 [cytosol] + 2 H+ [extracellular space]
   Genes: C1877_RS03035 and WP_049784119.1
Subsystem: Energy Metabolism

1. Methylmalonate-semialdehyde dehydrogenase (propanol), EC 1.2.1.87
   CoA + NAD+ + Propanal <-> H+ + NADH + Propanoyl-CoA  (cytosol)
Subsystem: 1 2 Propanediol Catabolism

1. NAD kinase  dCTP, EC 2.7.1.23
   DCTP + NAD+ -> DCDP + H+ + NADP+  (cytosol)
2. Phosphoribosylaminoimidazole synthetase, EC 6.3.3.1
   ATP + 2-(Formamido)-N1-(5-phospho-D-ribosyl)acetamidine -> ADP + 5-amino-1-(5-phospho-D-ribosyl)imidazole + H+ + Phosphate  (cytosol)
   Genes: WP_041239404.1
Subsystem: Nucleotides and nucleic acids

1. Nicotinamide ribonucleotide phosphohydrolase, EC 3.1.3.5
   H2O + NMN -> Phosphate + N Ribosylnicotinamide C11H15N2O5  (cytosol)
   Genes: WP_083809141.1
2. Purine nucleoside phosphorylase, EC 2.4.2.1
   Phosphate + N Ribosylnicotinamide C11H15N2O5 <-> H+ + Nicotinamide + Alpha-D-Ribose 1-phosphate  (cytosol)
   Genes: WP_015538699.1
Subsystem: NAD Metabolism

1. Nucleoside-triphosphatase (ATP), EC 3.6.4.9
   ATP + H2O -> ADP + H+ + Phosphate  (cytosol)
   Genes: dnaK or rsgA
2. ATP maintenance requirement, EC 3.6.1.15, 3.6.1.3, 3.6.1.5
   ATP + H2O -> ADP + H+ + Phosphate  (cytosol)
   Genes: none (spontaneous)
Subsystem: Biomass and maintenance functions

1. Nitrite Reductase (hydroxylamine forming)
   5 H+ + Nitrite + 2 Ferredoxin (reduced form 4:2) -> H2O + 2 Ferredoxin (oxidized form 4:2) + Hydroxylamine  (cytosol)
Subsystem: Nitrate Reduction Pathway

1. PABB, EC 2.6.1.85
   Chorismate + Ammonium -> 4-amino-4-deoxychorismate + H2O  (cytosol)
Subsystem: Folate biosynthesis

1. Inorganic diphosphatase, EC 3.6.1.1
   H2O + Diphosphate -> H+ + 2 Phosphate  (cytosol)
   Genes: C1877_RS02355 or C1877_RS07520
2. Inorganic triphosphatase, EC 3.6.1.25
   H2O + Inorganic triphosphate -> H+ + Phosphate + Diphosphate  (cytosol)
   Genes: C1877_RS02355
Subsystem: Anaplerotic Reactions

1. Pyruvate,phosphate dikinase., EC 2.7.9.1
   ATP + Phosphate + Pyruvate -> AMP + H+ + Phosphoenolpyruvate + Diphosphate  (cytosol)
   Genes: WP_041238865.1
Subsystem: Central Metabolism

1. Polyphosphate kinase
   ATP + Diphosphate -> ADP + Inorganic triphosphate  (cytosol)
   Genes: WP_041239349.1
2. Polyphosphate kinase
   ATP + Phosphate -> ADP + Diphosphate  (cytosol)
   Genes: WP_041239349.1
Subsystem: Respiration

1. SHCHCS
   Isochorismate + Succinic semialdehyde -> 2-Succinyl-6-hydroxy-2,4-cyclohexadiene-1-carboxylate + Pyruvate  (cytosol)
Subsystem: Cofactor Metabolism

1. Succinyl-coA reductase (NADPH), EC 1.2.1.76
   H+ + NADPH + Succinyl-CoA <-> CoA + NADP+ + Succinic semialdehyde  (cytosol)
Subsystem: Oxidoreduction of electron transfer metabolites

1. Sulfite reductase (menaquinol) periplasmic
   3 Menaquinol 8 [cytosol] + 2 H+ [periplasm] + Sulfite [periplasm] -> 3 Menaquinone 8 [cytosol] + 3 H2O [periplasm] + Hydrogen sulfide [periplasm]
Subsystem: Sulfur metabolism

1. UDP-N-acetyl-D-glucosamine 2-epimerase (Hydrolysis), EC 5.1.3.7
   H2O + UDP-N-acetyl-D-glucosamine -> N-Acetyl-D-mannosamine + H+ + UDP  (cytosol)
   Genes: wecB or WP_041240358.1
Subsystem: Aminosugar metabolism